One subsystem of Gut microbiome atlas model msp_0083, a genome-scale metabolic model of Parabacteroides johnsonii (metagenomic species pangenome msp_0083): 17 reactions.
The model file names no subsystems; reactions are grouped by the subsystem or pathway that their identifiers have in BiGG, VMH, KEGG or MetaCyc, so a group may be only a fragment of its pathway.

1. NAD+ phosphohydrolase, EC 3.6.1.22, 3.6.1.9
   H2O + NAD => AMP + Nicotinamide ribonucleotide  (cytosol)

2. ATP:nicotinamide-nucleotide adenylyltransferase, EC 2.7.7.1, 2.7.7.18
   ATP + Nicotinamide ribonucleotide <=> NAD + PPi  (cytosol)

3. Nicotinamide-D-ribonucleotide amidohydrolase, EC 3.5.1.42
   H2O + Nicotinamide ribonucleotide => NH3 + Nicotinate ribonucleotide  (cytosol)

4. ATP:nicotinamide-nucleotide adenylyltransferase, EC 2.7.7.1, 2.7.7.18
   ATP + Nicotinate ribonucleotide <=> PPi + Deamido-NAD  (cytosol)

5. Deamido-NAD+:L-glutamine amido-ligase (AMP-forming), EC 6.3.5.1
   H2O + ATP + L-Glutamine + Deamido-NAD => NAD + PPi + AMP + L-Glutamate  (cytosol)

6. Deamino-NAD+ nucleotidohydrolase, EC 3.6.1.9, 3.6.1.22
   H2O + Deamido-NAD => AMP + Nicotinate ribonucleotide  (cytosol)

7. Nicotinate D-ribonucleotide phosphohydrolase, EC 3.1.3.5
   H2O + Nicotinate ribonucleotide => Phosphate + H+ + Nicotinate D-ribonucleoside  (cytosol)

8. Nicotinate D-ribonucleoside:orthophosphate ribosyltransferase, EC 2.4.2.1
   Phosphate + Nicotinate D-ribonucleoside <=> Niacin + Ribose 1-phosphate  (cytosol)

9. N-Ribosylnicotinamide:orthophosphate ribosyltransferase, EC 2.4.2.1
   Phosphate + N-Ribosylnicotinamide <=> Nicotinamide + Ribose 1-phosphate  (cytosol)

10. Nicotinamide amidohydrolase, EC 3.5.1.19
   H2O + Nicotinamide => NH3 + Niacin  (cytosol)

11. Nicotinate-nucleotide:pyrophosphate phosphoribosyltransferase, EC 2.4.2.19
   CO2 + PPi + Nicotinate ribonucleotide <=> 2 H+ + PRPP + Quinolinate  (cytosol)

12. Nicotinamide ribonucleotide phosphohydrolase, EC 3.1.3.5
   H2O + Nicotinamide ribonucleotide => Phosphate + H+ + N-Ribosylnicotinamide  (cytosol)

13. ATP:NAD+ 2'-phosphotransferase, EC 2.7.1.23
   ATP + NAD => NADP + ADP  (cytosol)

14. L-aspartate oxidase, EC 1.4.3.16
   O2 + L-Aspartate => H2O2 + H+ + Iminoaspartate  (cytosol)

15. quinolinate synthase, EC 2.5.1.72
   Glycerone-phosphate + Iminoaspartate => 2 H2O + Phosphate + H+ + Quinolinate  (cytosol)

16. L-aspartate:NADP+ oxidoreductase (deaminating), EC 1.4.1.21
   NADP + L-Aspartate => NADPH + 2 H+ + Iminoaspartate  (cytosol)

17. L-aspartate:NAD+ oxidoreductase (deaminating), EC 1.4.1.21
   NAD + L-Aspartate => NADH + 2 H+ + Iminoaspartate  (cytosol)

Subsystem: Nicotinate and nicotinamide metabolism